melatonin degradation II in an organism or community that the file does not name
Subsystem of filtered-Reactions.tbl (DriesClose/Validation-PaRMMoSaHN), a genome-scale metabolic model of an organism or community that the file does not name. It holds 18 reactions and 4 genes.

1. Tryptamine:oxygen oxidoreductase(deaminating)(flavin-containing), EC 1.4.3.4, 1.4.3.9
   H2O + O2 + Tryptamine → H2O2 + NH3 + Indoleacetaldehyde  (cytosol)
   Genes: OCPOBL_01345 or OCPOBL_01800 or OCPOBL_01850 or OCPOBL_01920
   KEGG R02173; MetaNetX MNXR104952

2. Tyramine:oxygen oxidoreductase(deaminating)(flavin-containing), EC 1.4.3.4, 1.4.3.9
   H2O + O2 + Tyramine → H2O2 + NH3 + 4-Hydroxyphenylacetaldehyde  (cytosol)
   Genes: OCPOBL_01345 or OCPOBL_01800 or OCPOBL_01850 or OCPOBL_01920
   KEGG R02382; MetaNetX MNXR104996

3. Aminoacetone:oxygen oxidoreductase(deaminating)(flavin-containing), EC 1.4.3.4, 1.4.3.9
   H2O + O2 + Aminoacetone → H2O2 + NH3 + 2-Oxopropanal  (cytosol)
   Genes: OCPOBL_01345 or OCPOBL_01800 or OCPOBL_01850 or OCPOBL_01920
   KEGG R02529; MetaNetX MNXR95149

4. 4-[(1R)-2-Amino-1-hydroxyethyl]-1,2-benzenediol:oxygen oxidoreductase(deaminating)(flavin-containing), EC 1.4.3.4, 1.4.3.9
   H2O + O2 + Arterenol → H2O2 + NH3 + 3,4-Dihydroxymandelaldehyde  (cytosol)
   Genes: OCPOBL_01345 or OCPOBL_01800 or OCPOBL_01850 or OCPOBL_01920
   KEGG R02532; MetaNetX MNXR94988

5. Phenethylamine:oxygen oxidoreductase (deaminating), EC 1.4.3.4, 1.4.3.9
   H2O + O2 + Phenethylamine → H2O2 + NH3 + alpha-Tolualdehyde  (cytosol)
   Genes: OCPOBL_01345 or OCPOBL_01800 or OCPOBL_01850 or OCPOBL_01920
   KEGG R02613; MetaNetX MNXR102461

6. 5-Hydroxytryptamine:oxygen oxidoreductase(deaminating)(flavin-containing), EC 1.4.3.4, 1.4.3.9
   H2O + O2 + Serotonin → H2O2 + NH3 + 5-Hydroxyindoleacetaldehyde  (cytosol)
   Genes: OCPOBL_01345 or OCPOBL_01800 or OCPOBL_01850 or OCPOBL_01920
   KEGG R02908; MetaNetX MNXR95082

7. 4-[(1R)-1-Hydroxy-2-(methylamino)ethyl]-1,2-benzenediol:oxygen oxidoreductase(deaminating)(flavin-containing), EC 1.4.3.4, 1.4.3.9
   H2O + O2 + L-Adrenaline → H2O2 + 3,4-Dihydroxymandelaldehyde + Methanamine  (cytosol)
   Genes: OCPOBL_01345 or OCPOBL_01800 or OCPOBL_01850 or OCPOBL_01920
   KEGG R02919; MetaNetX MNXR107825

8. N-Acetylputrescine:oxygen oxidoreductase(deaminating)(flavin-containing), EC 1.4.3.4, 1.4.3.9
   H2O + O2 + N-Acetylputrescine → H2O2 + NH3 + N4-Acetylaminobutanal  (cytosol)
   Genes: OCPOBL_01345 or OCPOBL_01800 or OCPOBL_01850 or OCPOBL_01920
   KEGG R04025; MetaNetX MNXR95900

9. 4-(2-Aminoethyl)-1,2-benzenediol:oxygen oxidoreductase(deaminating)(flavin-containing), EC 1.4.3.4, 1.4.3.9
   H2O + O2 + Dopamine → H2O2 + NH3 + Protocatechuatealdehyde  (cytosol)
   Genes: OCPOBL_01345 or OCPOBL_01800 or OCPOBL_01850 or OCPOBL_01920
   KEGG R04300; MetaNetX MNXR94989

10. N-Methylhistamine:oxygen oxidoreductase (deaminating) (copper-containing), EC 1.4.3.4, 1.4.3.9
   H2O + O2 + 3-Methylhistamine → H2O2 + NH3 + Methylimidazoleacetaldehyde  (cytosol)
   Genes: OCPOBL_01345 or OCPOBL_01800 or OCPOBL_01850 or OCPOBL_01920
   KEGG R04674; MetaNetX MNXR109037

11. 3-Methoxytyramine:oxygen oxidoreductase (deaminating) (copper-containing), EC 1.4.3.4, 1.4.3.9
   H2O + O2 + 3-Methoxytyramine → H2O2 + NH3 + 3-Methoxy-4-hydroxyphenylacetaldehyde  (cytosol)
   Genes: OCPOBL_01345 or OCPOBL_01800 or OCPOBL_01850 or OCPOBL_01920
   KEGG R04890; MetaNetX MNXR94931

12. L-Normetanephrine:oxygen oxidoreductase (deaminating) (copper-containing), EC 1.4.3.4, 1.4.3.9
   H2O + O2 + L-Normetanephrine → H2O2 + NH3 + 3-Methoxy-4-hydroxyphenylglycolaldehyde  (cytosol)
   Genes: OCPOBL_01345 or OCPOBL_01800 or OCPOBL_01850 or OCPOBL_01920
   KEGG R04893; MetaNetX MNXR109198

13. L-Metanephrine:oxygen oxidoreductase (deaminating) (flavin-containing), EC 1.4.3.4, 1.4.3.9
   H2O + O2 + L-Metanephrine → H2O2 + Methanamine + 3-Methoxy-4-hydroxyphenylglycolaldehyde  (cytosol)
   Genes: OCPOBL_01345 or OCPOBL_01800 or OCPOBL_01850 or OCPOBL_01920
   KEGG R04894; MetaNetX MNXR109199

14. 3-Hydroxykynurenamine:oxygen oxidoreductase(deaminating)(flavin-containing), EC 1.4.3.4, 1.4.3.9
   O2 + 3-Hydroxykynurenamine → H2O2 + NH3 + Quinoline-4,8-diol  (cytosol)
   Genes: OCPOBL_01345 or OCPOBL_01800 or OCPOBL_01850 or OCPOBL_01920
   KEGG R04907; MetaNetX MNXR94907

15. 5-Hydroxykynurenamine:oxygen oxidoreductase(deaminating)(flavin-containing), EC 1.4.3.4, 1.4.3.9
   O2 + 5-Hydroxykynurenamine → H2O2 + NH3 + Quinoline-4,6-diol  (cytosol)
   Genes: OCPOBL_01345 or OCPOBL_01800 or OCPOBL_01850 or OCPOBL_01920

16. didemethylcitalopram:oxygen oxidoreductase(deaminating)(flavin-containing), EC 1.4.3.4, 1.4.3.9
   H2O + O2 + Didemethylcitalopram → H2O2 + NH3 + Citalopram aldehyde  (cytosol)
   Genes: OCPOBL_01345 or OCPOBL_01800 or OCPOBL_01850 or OCPOBL_01920
   KEGG R08348; MetaNetX MNXR97217

17. Citalopram:oxygen oxidoreductase(deaminating)(flavin-containing), EC 1.4.3.4, 1.4.3.9
   H2O + O2 + Citalopram → H2O2 + Citalopram aldehyde + (CH3)2NH  (cytosol)
   Genes: OCPOBL_01345 or OCPOBL_01800 or OCPOBL_01850 or OCPOBL_01920
   KEGG R08346; MetaNetX MNXR111897

18. Demethylcitalopram:oxygen oxidoreductase(deaminating)(flavin-containing), EC 1.4.3.4, 1.4.3.9
   H2O + O2 + Demethylcitalopram → H2O2 + Methanamine + Citalopram aldehyde  (cytosol)
   Genes: OCPOBL_01345 or OCPOBL_01800 or OCPOBL_01850 or OCPOBL_01920
   KEGG R08347; MetaNetX MNXR111898